One subsystem of AGORA2 Cutibacterium acnes HL087PA3, a genome-scale metabolic model of Cutibacterium acnes HL087PA3, version 2.01: 10 reactions and 13 genes.

reaction | equation | compartment | EC | gene rule | PMID
2-Aminomuconate Reductase | 2-aminomuconate(2-) + Water + proton + Nicotinamide adenine dinucleotide phosphate - reduced -> 2-oxoadipate(2-) + Nicotinamide adenine dinucleotide phosphate + Ammonium | cytosol | 1.5.1.- | WP_002525094.1 | -
5-(2-Formylethyl)-4,6-dihydroxypicolinate: NADP+ Oxidoreductase | 5-(beta-Formylethyl)-4,6-dihydroxypicolinate + Water + Nicotinamide adenine dinucleotide phosphate <-> 5-(beta-Carboxyethyl)-4,6-dihydroxypicolinate + 2 proton + Nicotinamide adenine dinucleotide phosphate - reduced | cytosol | - | HMPREF9581_RS07995 or WP_002517116.1 | -
5-(2-Formylethyl)-4,6-dihydroxypicolinate: NAD+ Oxidoreductase | 5-(beta-Formylethyl)-4,6-dihydroxypicolinate + Water + Nicotinamide adenine dinucleotide <-> 5-(beta-Carboxyethyl)-4,6-dihydroxypicolinate + 2 proton + Nicotinamide adenine dinucleotide - reduced | cytosol | - | HMPREF9581_RS07995 or WP_002517116.1 | -
Catalase | 2 3-hydroxyanthranilate + 4 O2 -> Cinnavalininate + 2 Hydrogen peroxide + 4 proton + 2 superoxide | cytosol | 1.11.1.6 | WP_002524601.1 or HMPREF9581_RS09015 | -
phosphoribosylanthranilate isomerase | N-(5-Phospho-D-ribosyl)anthranilate <-> 1-(2-Carboxyphenylamino)-1-deoxy-D-ribulose 5-phosphate | cytosol | 5.3.1.24 | 765083.3.1837_7.peg | -
indole-3-glycerol-phosphate synthase | 1-(2-Carboxyphenylamino)-1-deoxy-D-ribulose 5-phosphate + proton -> C-(3-Indolyl)-glycerol 3-phosphate + Carbon dioxide + Water | cytosol | 4.1.1.48 | 765083.3.1864_9.peg | -
tryptophan synthase (indoleglycerol phosphate) | C-(3-Indolyl)-glycerol 3-phosphate + L-serine -> Glyceraldehyde 3-phosphate + Water + L-tryptophan | cytosol | 4.2.1.20 | 765083.3.1862_10.peg or 765083.3.1863_11.peg | -
(1S,2R)-1-C-(indol-3-yl)glycerol 3-phosphate | C-(3-Indolyl)-glycerol 3-phosphate <-> Glyceraldehyde 3-phosphate + Indole | cytosol | 4.2.1.20 | (HMPREF9581_RS02720 and HMPREF9581_RS02715) or HMPREF9581_RS08070 | -
tryptophan synthase (indole) | Indole + L-serine -> Water + L-tryptophan | cytosol | 4.2.1.122, 4.2.1.20 | (HMPREF9581_RS02720 and HMPREF9581_RS02715) or HMPREF9581_RS08070 | -
Tryptophanase (L-tryptophan) irreversible | Water + L-tryptophan -> Indole + Ammonium + Pyruvate | cytosol | - | HMPREF9581_RS02410 | -

Subsystem: Tryptophan metabolism